Path2Models BMID000000140861: Cyanoamino acid metabolism
Organism: Synechocystis sp. PCC 6803 substr. GT-I
10 reactions and 9 genes.
The model assigns no subsystems; reactions are grouped by the KEGG pathway of their KEGG reaction, so a group may be only a fragment of its pathway. Arrows are two-way because the pipeline did not curate directions.

1. 5,10-Methylenetetrahydrofolate:glycine hydroxymethyltransferase (MNXR2619_i), EC 2.1.2.1
   (6R)-5,10-methylenetetrahydrofolate + H2O + glycine ⇌ L-serine + (6S)-5,6,7,8-tetrahydrofolate  (intracellular)
   Genes: SYNGTI_0549 or SYNGTI_2094 or MetaCyc_GJOT_555_MONOMER

2. (5-Glutamyl)-peptide:amino-acid 5-glutamyltransferase (MNXR41383_i), EC 2.3.2.2
   H2O + gamma-Glutamyl-beta-cyanoalanine ⇌ H(+) + 3-cyano-L-alaninate + L-glutamate  (intracellular)
   Genes: SYNGTI_1695

3. gamma-Glutamyl-beta-aminopropiononitrile amidohydrolase (MNXR59575_i), EC 2.3.2.2
   H2O + gamma-glutamyl-beta-aminopropiononitrile ⇌ β-aminopropionitrile + L-glutamate  (intracellular)
   Genes: SYNGTI_1695

4. RXN-5341.c (MNXR22682_i), EC 3.2.1.21
   H2O + linamarin ⇌ beta-D-glucose + 2-hydroxy-2-methylpropanenitrile  (intracellular)
   Genes: SYNGTI_1860 or MetaCyc_GJOT_1883_MONOMER

5. RXN-9674.c (MNXR23958_i), EC 3.2.1.21
   beta-D-glucose + (2R)-2-hydroxy-2-methylbutanenitrile ⇌ lotaustralin + H2O  (intracellular)
   Genes: SYNGTI_1860 or MetaCyc_GJOT_1883_MONOMER

6. RXN-9588.c (MNXR12066_i), EC 3.2.1.-, 3.2.1.21
   H2O + dhurrin ⇌ beta-D-glucose + (S)-4-hydroxymandelonitrile  (intracellular)
   Genes: SYNGTI_1860

7. amygdalin beta-glucosidase (MNXR8496_i), EC 3.2.1.117, 3.2.1.21
   H2O + (R)-amygdalin ⇌ (R)-prunasin + D-glucopyranose  (intracellular)
   Genes: SYNGTI_1860

8. (R)-Prunasin beta-D-glucohydrolase (MNXR8497_i), EC 3.2.1.118, 3.2.1.21
   H2O + (R)-prunasin ⇌ mandelonitrile + D-glucopyranose  (intracellular)
   Genes: SYNGTI_1860

9. L-Asparagine amidohydrolase (MNXR842_i), EC 3.5.1.1, 3.5.1.38, 3.5.5.4
   NH4(+) + L-aspartate(1-) ⇌ L-asparagine zwitterion + H2O  (intracellular)
   Genes: SYNGTI_1908 or SYNGTI_2661 or MetaCyc_GJOT_1935_MONOMER

10. L-aspartate:ammonia ligase (AMP-forming) (MNXR844_i), EC 6.3.1.1, 6.3.5.4
   H(+) + diphosphate(3-) + AMP + L-asparagine zwitterion ⇌ NH4(+) + ATP + L-aspartate(1-)  (intracellular)
   Genes: SYNGTI_1908 or SYNGTI_2661